A KEGG organism pathway
Organism: Flavobacterium flavipigmentatum (Prokaryotes > Bacteria > Bacteroidota > Flavobacterium)
Genes are placed on KEGG's reference pathway by orthology. The organism may not use every step.

[Reaction sequence 1]
1) Pyruvate => (S)-2-Acetolactate. (S)-2-Acetolactate + CO2 <=> 2 Pyruvate (R00226, EC 2.2.1.6). Catalysed by acetolactate synthase I/II/III large subunit: ilvB (LNP22_13655); acetolactate synthase I/III small subunit: ilvN (LNP22_13660).
2) (S)-2-Acetolactate <=> 3-Hydroxy-3-methyl-2-oxobutanoic acid (R05071, EC 1.1.1.86). Catalysed by ketol-acid reductoisomerase: ilvC (LNP22_13665).
3) 3-Hydroxy-3-methyl-2-oxobutanoic acid => (R)-2,3-Dihydroxy-3-methylbutanoate. (R)-2,3-Dihydroxy-3-methylbutanoate + NADP+ <=> 3-Hydroxy-3-methyl-2-oxobutanoic acid + NADPH + H+ (R04440, EC 1.1.1.86). Catalysed by ketol-acid reductoisomerase: ilvC.
* Alternative to steps 2-3: (S)-2-Acetolactate => (R)-2,3-Dihydroxy-3-methylbutanoate. (R)-2,3-Dihydroxy-3-methylbutanoate + NADP+ <=> (S)-2-Acetolactate + NADPH + H+ (R04439, EC 1.1.1.86). Catalysed by ketol-acid reductoisomerase: ilvC.
4) (R)-2,3-Dihydroxy-3-methylbutanoate => 3-Methyl-2-oxobutanoic acid. (R)-2,3-Dihydroxy-3-methylbutanoate <=> 3-Methyl-2-oxobutanoic acid + H2O (R04441, EC 4.2.1.9). Catalysed by dihydroxy-acid dehydratase: ilvD (LNP22_13650).
5) 3-Methyl-2-oxobutanoic acid <=> L-Valine. L-Valine + 2-Oxoglutarate <=> 3-Methyl-2-oxobutanoic acid + L-Glutamate (R01214, EC 2.6.1.42). Catalysed by branched-chain amino acid aminotransferase: LNP22_01225, LNP22_17250.
6) New starting compound: 2-Oxobutanoate => (S)-2-Aceto-2-hydroxybutanoate. Pyruvate + 2-Oxobutanoate <=> (S)-2-Aceto-2-hydroxybutanoate + CO2 (R08648, EC 2.2.1.6). Catalysed by acetolactate synthase I/II/III large subunit: ilvB; acetolactate synthase I/III small subunit: ilvN.
7) (S)-2-Aceto-2-hydroxybutanoate <=> (R)-3-Hydroxy-3-methyl-2-oxopentanoate (R05069, EC 1.1.1.86). Catalysed by ketol-acid reductoisomerase: ilvC.
8) (R)-3-Hydroxy-3-methyl-2-oxopentanoate => (R)-2,3-Dihydroxy-3-methylpentanoate. (R)-2,3-Dihydroxy-3-methylpentanoate + NADP+ <=> (R)-3-Hydroxy-3-methyl-2-oxopentanoate + NADPH + H+ (R05068, EC 1.1.1.86). Catalysed by ketol-acid reductoisomerase: ilvC.
9) (R)-2,3-Dihydroxy-3-methylpentanoate => (S)-3-Methyl-2-oxopentanoic acid. (R)-2,3-Dihydroxy-3-methylpentanoate <=> (S)-3-Methyl-2-oxopentanoic acid + H2O (R05070, EC 4.2.1.9). Catalysed by dihydroxy-acid dehydratase: ilvD.
10) (S)-3-Methyl-2-oxopentanoic acid <=> L-Isoleucine. L-Isoleucine + 2-Oxoglutarate <=> (S)-3-Methyl-2-oxopentanoic acid + L-Glutamate (R02199, EC 2.6.1.42). Catalysed by branched-chain amino acid aminotransferase: LNP22_01225, LNP22_17250.

[Reaction sequence 2]
1) L-Aspartate => 4-Phospho-L-aspartate. ATP + L-Aspartate <=> ADP + 4-Phospho-L-aspartate (R00480, EC 2.7.2.4). Catalysed by aspartate kinase: LNP22_03190; bifunctional aspartokinase / homoserine dehydrogenase 1: thrA (LNP22_07290), thrA (LNP22_12120).
2) 4-Phospho-L-aspartate => L-Aspartate 4-semialdehyde. L-Aspartate 4-semialdehyde + Orthophosphate + NADP+ <=> 4-Phospho-L-aspartate + NADPH + H+ (R02291, EC 1.2.1.11). Catalysed by aspartate-semialdehyde dehydrogenase: LNP22_06525.
3) L-Aspartate 4-semialdehyde => (2S,4S)-4-Hydroxy-2,3,4,5-tetrahydrodipicolinate. L-Aspartate 4-semialdehyde + Pyruvate <=> (2S,4S)-4-Hydroxy-2,3,4,5-tetrahydrodipicolinate + H2O (R10147, EC 4.3.3.7). Catalysed by 4-hydroxy-tetrahydrodipicolinate synthase: LNP22_00850, dapA (LNP22_12315).
4) (2S,4S)-4-Hydroxy-2,3,4,5-tetrahydrodipicolinate => 2,3,4,5-Tetrahydrodipicolinate. 2,3,4,5-Tetrahydrodipicolinate + NAD+ + H2O <=> (2S,4S)-4-Hydroxy-2,3,4,5-tetrahydrodipicolinate + NADH + H+ (R04198, EC 1.17.1.8). Catalysed by 4-hydroxy-tetrahydrodipicolinate reductase: dapB (LNP22_01360). Alternatively: 2,3,4,5-Tetrahydrodipicolinate + NADP+ + H2O <=> (2S,4S)-4-Hydroxy-2,3,4,5-tetrahydrodipicolinate + NADPH + H+ (R04199, EC 1.17.1.8). Catalysed by 4-hydroxy-tetrahydrodipicolinate reductase: dapB.
5) 2,3,4,5-Tetrahydrodipicolinate => LL-2,6-Diaminoheptanedioate. LL-2,6-Diaminoheptanedioate + 2-Oxoglutarate <=> 2,3,4,5-Tetrahydrodipicolinate + L-Glutamate + H2O (R07613, EC 2.6.1.83). Catalysed by LL-diaminopimelate aminotransferase: LNP22_03085.
6) LL-2,6-Diaminoheptanedioate <=> meso-2,6-Diaminoheptanedioate (R02735, EC 5.1.1.7). Catalysed by diaminopimelate epimerase: dapF (LNP22_00075).
7) meso-2,6-Diaminoheptanedioate => L-Lysine. meso-2,6-Diaminoheptanedioate <=> L-Lysine + CO2 (R00451, EC 4.1.1.20). Catalysed by diaminopimelate decarboxylase: lysA (LNP22_10175).

[Reaction sequence 3]
1) 5-Phospho-alpha-D-ribose 1-diphosphate => 1-(5-Phospho-D-ribosyl)-ATP. 1-(5-Phospho-D-ribosyl)-ATP + Diphosphate <=> ATP + 5-Phospho-alpha-D-ribose 1-diphosphate (R01071, EC 2.4.2.17). Catalysed by ATP phosphoribosyltransferase: hisG (LNP22_13585).
2) 1-(5-Phospho-D-ribosyl)-ATP => Phosphoribosyl-AMP. 1-(5-Phospho-D-ribosyl)-ATP + H2O <=> Phosphoribosyl-AMP + Diphosphate (R04035, EC 3.6.1.31). Catalysed by phosphoribosyl-AMP cyclohydrolase / phosphoribosyl-ATP pyrophosphohydrolase: hisIE (LNP22_13620).
3) Phosphoribosyl-AMP => 5-(5-Phospho-D-ribosylaminoformimino)-1-(5-phosphoribosyl)-imidazole-4-carboxamide. Phosphoribosyl-AMP + H2O <=> 5-(5-Phospho-D-ribosylaminoformimino)-1-(5-phosphoribosyl)-imidazole-4-carboxamide (R04037, EC 3.5.4.19). Catalysed by phosphoribosyl-AMP cyclohydrolase / phosphoribosyl-ATP pyrophosphohydrolase: hisIE.
4) 5-(5-Phospho-D-ribosylaminoformimino)-1-(5-phosphoribosyl)-imidazole-4-carboxamide <=> N-(5'-Phospho-D-1'-ribulosylformimino)-5-amino-1-(5''-phospho-D-ribosyl)-4-imidazolecarboxamide (R04640, EC 5.3.1.16). Catalysed by phosphoribosylformimino-5-aminoimidazole carboxamide ribotide isomerase: hisA (LNP22_13610).
5) N-(5'-Phospho-D-1'-ribulosylformimino)-5-amino-1-(5''-phospho-D-ribosyl)-4-imidazolecarboxamide => D-erythro-1-(Imidazol-4-yl)glycerol 3-phosphate. N-(5'-Phospho-D-1'-ribulosylformimino)-5-amino-1-(5''-phospho-D-ribosyl)-4-imidazolecarboxamide + L-Glutamine <=> D-erythro-1-(Imidazol-4-yl)glycerol 3-phosphate + 1-(5'-Phosphoribosyl)-5-amino-4-imidazolecarboxamide + L-Glutamate (R04558, EC 4.3.2.10). Catalysed by imidazole glycerol-phosphate synthase subunit HisF: LNP22_01975, hisF (LNP22_13615); imidazole glycerol-phosphate synthase subunit HisH: hisH (LNP22_01980), hisH (LNP22_13605).
6) D-erythro-1-(Imidazol-4-yl)glycerol 3-phosphate => 3-(Imidazol-4-yl)-2-oxopropyl phosphate. D-erythro-1-(Imidazol-4-yl)glycerol 3-phosphate <=> 3-(Imidazol-4-yl)-2-oxopropyl phosphate + H2O (R03457, EC 4.2.1.19). Catalysed by imidazoleglycerol-phosphate dehydratase / histidinol-phosphatase: hisB (LNP22_13600).
7) 3-(Imidazol-4-yl)-2-oxopropyl phosphate => L-Histidinol phosphate. L-Histidinol phosphate + 2-Oxoglutarate <=> 3-(Imidazol-4-yl)-2-oxopropyl phosphate + L-Glutamate (R03243, EC 2.6.1.9). Catalysed by histidinol-phosphate aminotransferase: hisC (LNP22_13595).
8) L-Histidinol phosphate => L-Histidinol. L-Histidinol phosphate + H2O <=> L-Histidinol + Orthophosphate (R03013, EC 3.1.3.15). Catalysed by imidazoleglycerol-phosphate dehydratase / histidinol-phosphatase: hisB.
9) L-Histidinol => L-Histidinal. L-Histidinol + NAD+ <=> L-Histidinal + NADH + H+ (R03012, EC 1.1.1.23). Catalysed by histidinol dehydrogenase: hisD (LNP22_13590).
10) L-Histidinal => L-Histidine. L-Histidinal + H2O + NAD+ <=> L-Histidine + NADH + H+ (R01163, EC 1.1.1.23). Catalysed by histidinol dehydrogenase: hisD.

[Reaction sequence 4]
1) Chorismate => Anthranilate. Chorismate + Ammonia <=> Anthranilate + Pyruvate + H2O (R00985, EC 4.1.3.27). Catalysed by anthranilate synthase component I: LNP22_17750; anthranilate synthase component II: LNP22_17760. Alternatively: Chorismate + L-Glutamine <=> Anthranilate + Pyruvate + L-Glutamate (R00986, EC 4.1.3.27). Catalysed by anthranilate synthase component I: LNP22_17750; anthranilate synthase component II: LNP22_17760.
2) Anthranilate => N-(5-Phospho-D-ribosyl)anthranilate. N-(5-Phospho-D-ribosyl)anthranilate + Diphosphate <=> Anthranilate + 5-Phospho-alpha-D-ribose 1-diphosphate (R01073, EC 2.4.2.18). Catalysed by anthranilate phosphoribosyltransferase: trpD (LNP22_17765).
3) N-(5-Phospho-D-ribosyl)anthranilate <=> 1-(2-Carboxyphenylamino)-1-deoxy-D-ribulose 5-phosphate (R03509, EC 5.3.1.24). Catalysed by phosphoribosylanthranilate isomerase: LNP22_17775.
4) 1-(2-Carboxyphenylamino)-1-deoxy-D-ribulose 5-phosphate => Indoleglycerol phosphate. 1-(2-Carboxyphenylamino)-1-deoxy-D-ribulose 5-phosphate <=> Indoleglycerol phosphate + CO2 + H2O (R03508, EC 4.1.1.48). Catalysed by indole-3-glycerol phosphate synthase: trpC (LNP22_17770).
5) Indoleglycerol phosphate => L-Tryptophan. L-Serine + Indoleglycerol phosphate <=> L-Tryptophan + D-Glyceraldehyde 3-phosphate + H2O (R02722, EC 4.2.1.20). Catalysed by tryptophan synthase alpha chain: trpA (LNP22_17795); tryptophan synthase beta chain: trpB (LNP22_17780).

[Reaction sequence 5]
1) Glycerone phosphate <=> D-Glyceraldehyde 3-phosphate. D-Glyceraldehyde 3-phosphate <=> Glycerone phosphate (R01015, EC 5.3.1.1). Catalysed by triosephosphate isomerase (TIM): tpiA (LNP22_12145).
2) D-Glyceraldehyde 3-phosphate <=> 3-Phospho-D-glyceroyl phosphate. D-Glyceraldehyde 3-phosphate + Orthophosphate + NAD+ <=> 3-Phospho-D-glyceroyl phosphate + NADH + H+ (R01061, EC 1.2.1.12). Catalysed by glyceraldehyde 3-phosphate dehydrogenase (phosphorylating): LNP22_00085, gap (LNP22_01480), gap (LNP22_16420).
3) 3-Phospho-D-glyceroyl phosphate <=> 3-Phospho-D-glycerate. ATP + 3-Phospho-D-glycerate <=> ADP + 3-Phospho-D-glyceroyl phosphate (R01512, EC 2.7.2.3). Catalysed by phosphoglycerate kinase: LNP22_04995.
4) 3-Phospho-D-glycerate <=> 2-Phospho-D-glycerate. 2-Phospho-D-glycerate <=> 3-Phospho-D-glycerate (R01518, EC 5.4.2.12). Catalysed by 2,3-bisphosphoglycerate-independent phosphoglycerate mutase: gpmI (LNP22_08535).
5) 2-Phospho-D-glycerate <=> Phosphoenolpyruvate. 2-Phospho-D-glycerate <=> Phosphoenolpyruvate + H2O (R00658, EC 4.2.1.11). Catalysed by enolase 1/2/3: eno (LNP22_02115).
6) Phosphoenolpyruvate => Pyruvate. ATP + Pyruvate <=> ADP + Phosphoenolpyruvate (R00200, EC 2.7.1.40). Catalysed by pyruvate kinase: pyk (LNP22_05795).

[Reaction sequence 6]
1) L-Aspartate => 4-Phospho-L-aspartate. Reaction R00480 (LNP22_03190, thrA), as in step 1 of reaction sequence 2.
2) 4-Phospho-L-aspartate => L-Aspartate 4-semialdehyde. Reaction R02291 (LNP22_06525), as in step 2 of reaction sequence 2.
3) L-Aspartate 4-semialdehyde => L-Homoserine. L-Homoserine + NAD+ <=> L-Aspartate 4-semialdehyde + NADH + H+ (R01773, EC 1.1.1.3). Catalysed by bifunctional aspartokinase / homoserine dehydrogenase 1: thrA. Alternatively: L-Homoserine + NADP+ <=> L-Aspartate 4-semialdehyde + NADPH + H+ (R01775, EC 1.1.1.3). Catalysed by bifunctional aspartokinase / homoserine dehydrogenase 1: thrA.
4) L-Homoserine => O-Phospho-L-homoserine. ATP + L-Homoserine <=> ADP + O-Phospho-L-homoserine (R01771, EC 2.7.1.39). Catalysed by homoserine kinase: LNP22_12115.
5) O-Phospho-L-homoserine => L-Threonine. O-Phospho-L-homoserine + H2O <=> L-Threonine + Orthophosphate (R01466, EC 4.2.3.1). Catalysed by threonine synthase: thrC (LNP22_12110).

[Reaction sequence 7]
1) D-Fructose 6-phosphate + D-Glyceraldehyde 3-phosphate <=> D-Erythrose 4-phosphate + D-Xylulose 5-phosphate (R01067, EC 2.2.1.1). Catalysed by transketolase: LNP22_00290, LNP22_00295.
2) D-Erythrose 4-phosphate + D-Fructose 6-phosphate <=> Sedoheptulose 7-phosphate + D-Glyceraldehyde 3-phosphate. Sedoheptulose 7-phosphate + D-Glyceraldehyde 3-phosphate <=> D-Erythrose 4-phosphate + D-Fructose 6-phosphate (R08575, EC 2.2.1.2). Catalysed by transaldolase: fsa (LNP22_15915), fsa (LNP22_16295).
3) Sedoheptulose 7-phosphate + D-Glyceraldehyde 3-phosphate <=> D-Ribose 5-phosphate + D-Xylulose 5-phosphate (R01641, EC 2.2.1.1). Catalysed by transketolase: LNP22_00290, LNP22_00295.
4) D-Xylulose 5-phosphate <=> D-Ribulose 5-phosphate. D-Ribulose 5-phosphate <=> D-Xylulose 5-phosphate (R01529, EC 5.1.3.1). Catalysed by ribulose-phosphate 3-epimerase: rpe (LNP22_07025).
5) D-Ribulose 5-phosphate <=> D-Ribose 5-phosphate. D-Ribose 5-phosphate <=> D-Ribulose 5-phosphate (R01056, EC 5.3.1.6). Catalysed by ribose 5-phosphate isomerase B: rpiB (LNP22_05180).

[Reaction sequence 8]
1) Pyruvate => (R)-2-Methylmalate. Acetyl-CoA + Pyruvate + H2O <=> (R)-2-Methylmalate + CoA (R07399, EC 2.3.3.21). Catalysed by (R)-citramalate synthase: LNP22_06435.
2) (R)-2-Methylmalate => 2-Methylmaleate. (R)-2-Methylmalate <=> 2-Methylmaleate + H2O (R03896, EC 4.2.1.35). Catalysed by 3-isopropylmalate/(R)-2-methylmalate dehydratase large subunit: leuC (LNP22_06450); 3-isopropylmalate/(R)-2-methylmalate dehydratase small subunit: leuD (LNP22_06445).
3) 2-Methylmaleate => D-erythro-3-Methylmalate. 2-Methylmaleate + H2O <=> D-erythro-3-Methylmalate (R03898, EC 4.2.1.35). Catalysed by 3-isopropylmalate/(R)-2-methylmalate dehydratase large subunit: leuC; 3-isopropylmalate/(R)-2-methylmalate dehydratase small subunit: leuD.
4) D-erythro-3-Methylmalate => 2-Oxobutanoate. 2-Oxobutanoate + CO2 + NADH + H+ <=> D-erythro-3-Methylmalate + NAD+ (R00994, EC 1.1.1.85). Catalysed by 3-isopropylmalate dehydrogenase: leuB (LNP22_06430), leuB (LNP22_13645).

[Reaction sequence 9]
1) 3-Phospho-D-glycerate <=> 3-Phosphonooxypyruvate. 3-Phospho-D-glycerate + NAD+ <=> 3-Phosphonooxypyruvate + NADH + H+ (R01513, EC 1.1.1.95). Catalysed by D-3-phosphoglycerate dehydrogenase / 2-oxoglutarate reductase: LNP22_04535, LNP22_11570.
2) 3-Phosphonooxypyruvate <=> O-Phospho-L-serine. O-Phospho-L-serine + 2-Oxoglutarate <=> 3-Phosphonooxypyruvate + L-Glutamate (R04173, EC 2.6.1.52). Catalysed by phosphoserine aminotransferase: serC (LNP22_11575).
3) O-Phospho-L-serine => L-Serine. O-Phospho-L-serine + H2O <=> L-Serine + Orthophosphate (R00582, EC 3.1.3.3). Catalysed by phosphoserine phosphatase: serB (LNP22_08295).

[Reaction sequence 10]
1) Oxaloacetate + Acetyl-CoA => Citrate. Citrate + CoA <=> Acetyl-CoA + H2O + Oxaloacetate (R00351, EC 2.3.3.1). Catalysed by citrate synthase: LNP22_02110.
2) Citrate => Isocitrate. Citrate <=> cis-Aconitate + H2O (R01325, EC 4.2.1.3). Catalysed by aconitate hydratase 2 / 2-methylisocitrate dehydratase: LNP22_09665; aconitate hydratase A / 2-methylisocitrate dehydratase: LNP22_09670. Then: Isocitrate <=> cis-Aconitate + H2O (R01900, EC 4.2.1.3). Catalysed by aconitate hydratase 2 / 2-methylisocitrate dehydratase: LNP22_09665; aconitate hydratase A / 2-methylisocitrate dehydratase: LNP22_09670. Alternatively: Citrate <=> Isocitrate (R01324, EC 4.2.1.3). Catalysed by aconitate hydratase 2 / 2-methylisocitrate dehydratase: LNP22_09665; aconitate hydratase A / 2-methylisocitrate dehydratase: LNP22_09670.
3) Isocitrate => 2-Oxoglutarate. Isocitrate + NADP+ <=> Oxalosuccinate + NADPH + H+ (R01899, EC 1.1.1.42). Catalysed by isocitrate dehydrogenase: LNP22_10255. Then: Oxalosuccinate <=> 2-Oxoglutarate + CO2 (R00268, EC 1.1.1.42). Catalysed by isocitrate dehydrogenase: LNP22_10255. Alternatively: Isocitrate + NADP+ <=> 2-Oxoglutarate + CO2 + NADPH + H+ (R00267, EC 1.1.1.42). Catalysed by isocitrate dehydrogenase: LNP22_10255.

[Reaction sequence 11]
1) L-Glutamate => L-Glutamyl 5-phosphate. ATP + L-Glutamate <=> ADP + L-Glutamyl 5-phosphate (R00239, EC 2.7.2.11). Catalysed by glutamate 5-kinase: proB (LNP22_12505).
2) L-Glutamyl 5-phosphate => L-Glutamate 5-semialdehyde. L-Glutamate 5-semialdehyde + Orthophosphate + NADP+ <=> L-Glutamyl 5-phosphate + NADPH + H+ (R03313, EC 1.2.1.41). Catalysed by glutamate-5-semialdehyde dehydrogenase: LNP22_12500.
3) L-Glutamate 5-semialdehyde => (S)-1-Pyrroline-5-carboxylate. L-Glutamate 5-semialdehyde <=> (S)-1-Pyrroline-5-carboxylate + H2O (R03314). Non-enzymatic.
4) (S)-1-Pyrroline-5-carboxylate => L-Proline. L-Proline + NADP+ <=> (S)-1-Pyrroline-5-carboxylate + NADPH + H+ (R01251, EC 1.5.1.2). Catalysed by pyrroline-5-carboxylate reductase: proC (LNP22_04545).

[Reaction sequence 12 (genes listed for only part of it)]
1) L-Aspartate => 4-Phospho-L-aspartate. Reaction R00480 (LNP22_03190, thrA), as in step 1 of reaction sequence 2.
2) 4-Phospho-L-aspartate => L-Aspartate 4-semialdehyde. Reaction R02291 (LNP22_06525), as in step 2 of reaction sequence 2.
3) L-Aspartate 4-semialdehyde => (2S,4S)-4-Hydroxy-2,3,4,5-tetrahydrodipicolinate. Reaction R10147 (LNP22_00850, dapA), as in step 3 of reaction sequence 2.
4) (2S,4S)-4-Hydroxy-2,3,4,5-tetrahydrodipicolinate => 2,3,4,5-Tetrahydrodipicolinate. Reaction R04198 (dapB), as in step 4 of reaction sequence 2. Alternatively: Reaction R04199 (dapB), as in step 4 of reaction sequence 2.
5) 2,3,4,5-Tetrahydrodipicolinate => N-Succinyl-2-L-amino-6-oxoheptanedioate. Succinyl-CoA + 2,3,4,5-Tetrahydrodipicolinate + H2O <=> CoA + N-Succinyl-2-L-amino-6-oxoheptanedioate (R04365, EC 2.3.1.117). Catalysed by 2,3,4,5-tetrahydropyridine-2,6-dicarboxylate N-succinyltransferase: LNP22_11825.
6) N-Succinyl-2-L-amino-6-oxoheptanedioate => N-Succinyl-LL-2,6-diaminoheptanedioate. N-Succinyl-LL-2,6-diaminoheptanedioate + 2-Oxoglutarate <=> N-Succinyl-2-L-amino-6-oxoheptanedioate + L-Glutamate (R04475, EC 2.6.1.17). Catalysed by acetylornithine/N-succinyldiaminopimelate aminotransferase: LNP22_12495, LNP22_15595.
7) N-Succinyl-LL-2,6-diaminoheptanedioate => LL-2,6-Diaminoheptanedioate. Reaction R02734. No gene is listed for this step.
8) LL-2,6-Diaminoheptanedioate => meso-2,6-Diaminoheptanedioate. Reaction R02735 (dapF), as in step 6 of reaction sequence 2.
9) meso-2,6-Diaminoheptanedioate => L-Lysine. Reaction R00451 (lysA), as in step 7 of reaction sequence 2.

[Reaction sequence 13 (genes listed for only part of it)]
1) L-Aspartate => 4-Phospho-L-aspartate. Reaction R00480 (LNP22_03190, thrA), as in step 1 of reaction sequence 2.
2) 4-Phospho-L-aspartate => L-Aspartate 4-semialdehyde. Reaction R02291 (LNP22_06525), as in step 2 of reaction sequence 2.
3) L-Aspartate 4-semialdehyde => L-Homoserine. Reaction R01773 (thrA), as in step 3 of reaction sequence 6. Alternatively: Reaction R01775 (thrA), as in step 3 of reaction sequence 6.
4) L-Homoserine => O-Succinyl-L-homoserine. Reaction R01777. No gene is listed for this step.
5) O-Succinyl-L-homoserine => L-Cystathionine. Reaction R03260. No gene is listed for this step.
6) From the product of step 3: L-Homoserine => O-Phospho-L-homoserine. Reaction R01771 (LNP22_12115), as in step 4 of reaction sequence 6.
7) O-Phospho-L-homoserine => L-Cystathionine. Reaction R13363. No gene is listed for this step.
8) L-Cystathionine => L-Homocysteine. L-Cystathionine + H2O <=> L-Homocysteine + Ammonia + Pyruvate (R01286, EC 4.4.1.13). Catalysed by cysteine-S-conjugate beta-lyase: LNP22_03955.
9) L-Homocysteine => L-Methionine. 5-Methyltetrahydrofolate + L-Homocysteine <=> Tetrahydrofolate + L-Methionine (R00946, EC 2.1.1.13). Catalysed by 5-methyltetrahydrofolate--homocysteine methyltransferase: metH (LNP22_07370). Alternatively: 5-Methyltetrahydropteroyltri-L-glutamate + L-Homocysteine <=> Tetrahydropteroyltri-L-glutamate + L-Methionine (R04405, EC 2.1.1.14). Catalysed by 5-methyltetrahydropteroyltriglutamate--homocysteine methyltransferase: metE (LNP22_07505), LNP22_12980.

[Reaction sequence 14 (genes listed for only part of it)]
1) L-Glutamate => N-Acetyl-L-glutamate. Reaction R00259. No gene is listed for this step.
2) N-Acetyl-L-glutamate => N-Acetyl-L-glutamate 5-phosphate. ATP + N-Acetyl-L-glutamate <=> ADP + N-Acetyl-L-glutamate 5-phosphate (R02649, EC 2.7.2.8). Catalysed by acetylglutamate kinase: argB (LNP22_12515).
3) N-Acetyl-L-glutamate 5-phosphate => N-Acetyl-L-glutamate 5-semialdehyde. N-Acetyl-L-glutamate 5-semialdehyde + Orthophosphate + NADP+ <=> N-Acetyl-L-glutamate 5-phosphate + NADPH + H+ (R03443, EC 1.2.1.38). Catalysed by N-acetyl-gamma-glutamyl-phosphate reductase: argC (LNP22_12490).
4) N-Acetyl-L-glutamate 5-semialdehyde => N-Acetylornithine. N-Acetylornithine + 2-Oxoglutarate <=> N-Acetyl-L-glutamate 5-semialdehyde + L-Glutamate (R02283, EC 2.6.1.11). Catalysed by acetylornithine/N-succinyldiaminopimelate aminotransferase: LNP22_12495, LNP22_15595.
5) N-Acetylornithine + Carbamoyl phosphate => N-Acetyl-L-citrulline. Reaction R07245. No gene is listed for this step.
6) N-Acetyl-L-citrulline => L-Citrulline. N-Acetyl-L-citrulline + H2O <=> Acetate + L-Citrulline (R09107, EC 3.5.1.16). Catalysed by acetylornithine deacetylase: LNP22_12520.
7) L-Citrulline + L-Aspartate => N-(L-Arginino)succinate. ATP + L-Citrulline + L-Aspartate <=> AMP + Diphosphate + N-(L-Arginino)succinate (R01954, EC 6.3.4.5). Catalysed by argininosuccinate synthase: LNP22_12485.
8) N-(L-Arginino)succinate => L-Arginine + Fumarate. N-(L-Arginino)succinate <=> Fumarate + L-Arginine (R01086, EC 4.3.2.1). Catalysed by argininosuccinate lyase: argH (LNP22_12525).

[Reaction sequence 15 (genes listed for only part of it)]
1) Phosphoenolpyruvate + D-Erythrose 4-phosphate => 2-Dehydro-3-deoxy-D-arabino-heptonate 7-phosphate. Reaction R01826. No gene is listed for this step.
2) 2-Dehydro-3-deoxy-D-arabino-heptonate 7-phosphate => 3-Dehydroquinate. 2-Dehydro-3-deoxy-D-arabino-heptonate 7-phosphate <=> 3-Dehydroquinate + Orthophosphate (R03083, EC 4.2.3.4). Catalysed by 3-dehydroquinate synthase: aroB (LNP22_14255), LNP22_17685.
3) 3-Dehydroquinate => 3-Dehydroshikimate. 3-Dehydroquinate <=> 3-Dehydroshikimate + H2O (R03084, EC 4.2.1.10). Catalysed by 3-dehydroquinate dehydratase II: aroQ (LNP22_00735).
4) 3-Dehydroshikimate => Shikimate. Reaction R02413. No gene is listed for this step.
5) Shikimate => Shikimate 3-phosphate. ATP + Shikimate <=> ADP + Shikimate 3-phosphate (R02412, EC 2.7.1.71). Catalysed by shikimate kinase: LNP22_00315.
6) Shikimate 3-phosphate => 5-O-(1-Carboxyvinyl)-3-phosphoshikimate. Phosphoenolpyruvate + Shikimate 3-phosphate <=> Orthophosphate + 5-O-(1-Carboxyvinyl)-3-phosphoshikimate (R03460, EC 2.5.1.19). Catalysed by 3-phosphoshikimate 1-carboxyvinyltransferase: LNP22_03025.
7) 5-O-(1-Carboxyvinyl)-3-phosphoshikimate => Chorismate. 5-O-(1-Carboxyvinyl)-3-phosphoshikimate <=> Chorismate + Orthophosphate (R01714, EC 4.2.3.5). Catalysed by chorismate synthase: aroC (LNP22_16350).

[Reaction sequence 16]
1) Chorismate <=> Prephenate (R01715, EC 5.4.99.5). Catalysed by chorismate mutase: LNP22_03075.
2) Prephenate => Phenylpyruvate. Prephenate <=> Phenylpyruvate + H2O + CO2 (R01373, EC 4.2.1.51). Catalysed by prephenate dehydratase: LNP22_03090.
3) Phenylpyruvate => L-Phenylalanine. L-Phenylalanine + 2-Oxoglutarate <=> Phenylpyruvate + L-Glutamate (R00694, EC 2.6.1.1, 2.6.1.9). Catalysed by aspartate aminotransferase: LNP22_08465, LNP22_10655; histidinol-phosphate aminotransferase: hisC.

[Reaction sequence 17]
1) Chorismate => Prephenate. Reaction R01715 (LNP22_03075), as in step 1 of reaction sequence 16.
2) Prephenate => 3-(4-Hydroxyphenyl)pyruvate. Prephenate + NAD+ <=> 3-(4-Hydroxyphenyl)pyruvate + CO2 + NADH + H+ (R01728, EC 1.3.1.12). Catalysed by prephenate dehydrogenase: LNP22_03080.
3) 3-(4-Hydroxyphenyl)pyruvate => L-Tyrosine. L-Tyrosine + 2-Oxoglutarate <=> 3-(4-Hydroxyphenyl)pyruvate + L-Glutamate (R00734, EC 2.6.1.1, 2.6.1.9). Catalysed by aspartate aminotransferase: LNP22_08465, LNP22_10655; histidinol-phosphate aminotransferase: hisC.

[Reaction sequence 18 (genes listed for only part of it)]
1) D-Ribulose 5-phosphate + Formaldehyde <=> D-arabino-Hex-3-ulose 6-phosphate. Reaction R05338. No gene is listed for this step.
2) D-arabino-Hex-3-ulose 6-phosphate <=> D-Fructose 6-phosphate. Reaction R05339. No gene is listed for this step.
3) D-Fructose 6-phosphate <=> D-Fructose 1,6-bisphosphate. ATP + D-Fructose 6-phosphate <=> ADP + D-Fructose 1,6-bisphosphate (R00756, EC 2.7.1.11). Catalysed by 6-phosphofructokinase 1: pfkA (LNP22_16425); 6-phosphofructokinase 2: LNP22_04310.
4) D-Fructose 1,6-bisphosphate <=> D-Glyceraldehyde 3-phosphate. D-Fructose 1,6-bisphosphate <=> Glycerone phosphate + D-Glyceraldehyde 3-phosphate (R01068, EC 4.1.2.13). Catalysed by fructose-bisphosphate aldolase, class II: fbaA (LNP22_07145).

[Further reactions]
* L-Methionine => S-Adenosyl-L-methionine. Orthophosphate + Diphosphate + S-Adenosyl-L-methionine <=> ATP + L-Methionine + H2O (R00177, EC 2.5.1.6). Catalysed by S-adenosylmethionine synthetase: metK (LNP22_07265).
* N-Acetylornithine => L-Ornithine. N-Acetylornithine + H2O <=> Acetate + L-Ornithine (R00669, EC 3.5.1.16). Catalysed by acetylornithine deacetylase: LNP22_12520.
* L-Arogenate => L-Phenylalanine. L-Arogenate <=> L-Phenylalanine + H2O + CO2 (R00691, EC 4.2.1.51). Catalysed by prephenate dehydratase: LNP22_03090.
* L-Serine => O-Acetyl-L-serine. L-Serine + Acetyl-CoA <=> O-Acetyl-L-serine + CoA (R00586, EC 2.3.1.30). Catalysed by serine O-acetyltransferase: LNP22_11740.
* L-Serine + L-Homocysteine => L-Cystathionine. L-Serine + L-Homocysteine <=> L-Cystathionine + H2O (R01290, EC 4.2.1.22). Catalysed by cystathionine beta-synthase: LNP22_09515, LNP22_11975.
* D-Ribose 5-phosphate => 5-Phospho-alpha-D-ribose 1-diphosphate. ATP + D-Ribose 5-phosphate <=> AMP + 5-Phospho-alpha-D-ribose 1-diphosphate (R01049, EC 2.7.6.1). Catalysed by ribose-phosphate pyrophosphokinase: prs (LNP22_04180), LNP22_05735.
* 3-Methyl-2-oxobutanoic acid => alpha-Isopropylmalate. alpha-Isopropylmalate + CoA <=> Acetyl-CoA + 3-Methyl-2-oxobutanoic acid + H2O (R01213, EC 2.3.3.13). Catalysed by 2-isopropylmalate synthase: LNP22_13640.
* alpha-Isopropylmalate => (2R,3S)-3-Isopropylmalate. (2R,3S)-3-Isopropylmalate <=> alpha-Isopropylmalate (R10170, EC 4.2.1.33). Catalysed by 3-isopropylmalate/(R)-2-methylmalate dehydratase large subunit: leuC; 3-isopropylmalate/(R)-2-methylmalate dehydratase small subunit: leuD.
* (2R,3S)-3-Isopropylmalate => 4-Methyl-2-oxopentanoate. (2R,3S)-3-Isopropylmalate + NAD+ <=> 4-Methyl-2-oxopentanoate + CO2 + NADH + H+ (R10052, EC 1.1.1.85). Catalysed by 3-isopropylmalate dehydrogenase: leuB.
* L-Aspartate <=> Oxaloacetate. L-Aspartate + 2-Oxoglutarate <=> Oxaloacetate + L-Glutamate (R00355, EC 2.6.1.1). Catalysed by aspartate aminotransferase: LNP22_08465, LNP22_10655.
* L-Aspartate => L-Asparagine. ATP + L-Aspartate + L-Glutamine + H2O <=> AMP + Diphosphate + L-Asparagine + L-Glutamate (R00578, EC 6.3.5.4). Catalysed by asparagine synthase (glutamine-hydrolysing): asnB (LNP22_10600), asnB (LNP22_10605).
* L-Glutamate => L-Glutamine. ATP + L-Glutamate + Ammonia <=> ADP + Orthophosphate + L-Glutamine (R00253, EC 6.3.1.2). Catalysed by glutamine synthetase: LNP22_10955, LNP22_10960.
* L-Glutamine => L-Glutamate. 2 L-Glutamate + NADP+ <=> L-Glutamine + 2-Oxoglutarate + NADPH + H+ (R00114, EC 1.4.1.13). Catalysed by glutamate synthase (NADPH) large chain: gltB (LNP22_10185); glutamate synthase (NADPH) small chain: LNP22_10180.
* L-Threonine <=> Glycine. L-Threonine <=> Glycine + Acetaldehyde (R00751, EC 4.1.2.48). Catalysed by threonine aldolase: LNP22_11960.
* Glycine <=> L-Serine. 5,10-Methylenetetrahydrofolate + Glycine + H2O <=> Tetrahydrofolate + L-Serine (R00945, EC 2.1.2.1). Catalysed by glycine hydroxymethyltransferase: LNP22_12745.
* L-Serine => Pyruvate. L-Serine <=> Pyruvate + Ammonia (R00220, EC 4.3.1.17). Catalysed by L-serine dehydratase: LNP22_16985.
* (S)-1-Pyrroline-5-carboxylate => L-Proline. L-Proline + NAD+ <=> (S)-1-Pyrroline-5-carboxylate + NADH + H+ (R01248, EC 1.5.1.2). Catalysed by pyrroline-5-carboxylate reductase: proC.
* L-Phenylalanine => L-Tyrosine. Tetrahydrobiopterin + L-Phenylalanine + Oxygen <=> Dihydrobiopterin + L-Tyrosine + H2O (R01795, EC 1.14.16.1). Catalysed by phenylalanine-4-hydroxylase: LNP22_09375.
* O-Acetyl-L-serine => S-Sulfo-L-cysteine. O-Acetyl-L-serine + Thiosulfate <=> S-Sulfo-L-cysteine + Acetate (R03132, EC 2.5.1.144). Catalysed by S-sulfo-L-cysteine synthase (O-acetyl-L-serine-dependent): cysM (LNP22_11735).
* L-Histidinol => L-Histidine. L-Histidinol + 2 NAD+ + H2O <=> L-Histidine + 2 NADH + 2 H+ (R01158, EC 1.1.1.23). Catalysed by histidinol dehydrogenase: hisD.
* L-Leucine <=> 4-Methyl-2-oxopentanoate. L-Leucine + 2-Oxoglutarate <=> 4-Methyl-2-oxopentanoate + L-Glutamate (R01090, EC 2.6.1.42). Catalysed by branched-chain amino acid aminotransferase: LNP22_01225, LNP22_17250.

The pathway described above: Biosynthesis of amino acids - Flavobacterium flavipigmentatum
KEGG pathway ffv01230
Class: Pathway map

[Modules complete in this genome]
* Lysine biosynthesis, DAP aminotransferase pathway, aspartate => lysine (M00527)
* Valine/isoleucine biosynthesis, pyruvate => valine / 2-oxobutanoate => isoleucine (M00019)
* Serine biosynthesis, glycerate-3P => serine (M00020)
* Tryptophan biosynthesis, chorismate => tryptophan (M00023)
* Histidine biosynthesis, PRPP => histidine (M00026)
* Citrate cycle, first carbon oxidation, oxaloacetate => 2-oxoglutarate (M00010)
* Glycolysis, core module involving three-carbon compounds (M00002)
* PRPP biosynthesis, ribose-5P => PRPP (M00005)
* Pentose phosphate pathway, non-oxidative phase, fructose-6P => ribose-5P (M00007)
* Proline biosynthesis, glutamate => proline (M00015)
* Threonine biosynthesis, aspartate => homoserine => threonine (M00018)
* Isoleucine biosynthesis, pyruvate => 2-oxobutanoate (M00535)
* Leucine biosynthesis, 2-oxoisovalerate => 2-oxoisocaproate (M00432)
